A KEGG organism pathway
Organism: Azospirillum sp. TSH58 (Prokaryotes > Bacteria > Alphaproteobacteria > Azospirillum)
Derived from the reference map by orthology, which does not show that the pathway is active here.
Only part of this genome's gene assignments is listed here.

## Reaction sequence 1
1. L-Aspartate => Iminoaspartate. L-Aspartate + Oxygen <=> Iminoaspartate + Hydrogen peroxide (R00481, EC 1.4.3.16). Catalysed by L-aspartate oxidase: TSH58p_25695.
2. Iminoaspartate => Quinolinate. Quinolinate + 2 H2O + Orthophosphate <=> Iminoaspartate + Glycerone phosphate (R04292, EC 2.5.1.72). Catalysed by quinolinate synthase: TSH58p_25700.
3. Quinolinate => Nicotinate D-ribonucleotide. Nicotinate D-ribonucleotide + Diphosphate + CO2 <=> Quinolinate + 5-Phospho-alpha-D-ribose 1-diphosphate (R03348, EC 2.4.2.19). Catalysed by nicotinate-nucleotide pyrophosphorylase (carboxylating): TSH58p_25690.
4. Nicotinate D-ribonucleotide <=> Deamino-NAD+. ATP + Nicotinate D-ribonucleotide <=> Diphosphate + Deamino-NAD+ (R03005, EC 2.7.7.18). Catalysed by nicotinate-nucleotide adenylyltransferase: TSH58p_13715.
5. Deamino-NAD+ => NAD+. ATP + Deamino-NAD+ + Ammonia <=> AMP + Diphosphate + NAD+ (R00189, EC 6.3.1.5). Catalysed by NAD+ synthase: TSH58p_13850, nadE (TSH58p_24915). Alternatively: ATP + Deamino-NAD+ + L-Glutamine + H2O <=> AMP + Diphosphate + NAD+ + L-Glutamate (R00257, EC 6.3.5.1). Catalysed by NAD+ synthase (glutamine-hydrolysing): TSH58p_26805.

## Reaction sequence 2 (genes listed for only part of it)
1. Nicotinate => 6-Hydroxynicotinate. Nicotinate + H2O + 2 Ferricytochrome <=> 6-Hydroxynicotinate + 2 Ferrocytochrome + 2 H+ (R09473, EC 1.17.2.1). Catalysed by nicotinate dehydrogenase subunit A: TSH58p_07075; nicotinate dehydrogenase subunit B: TSH58p_07080.
2. 6-Hydroxynicotinate => 2,5-Dihydroxypyridine. Reaction R08764.
3. 2,5-Dihydroxypyridine => N-Formylmaleamic acid. 2,5-Dihydroxypyridine + Oxygen <=> N-Formylmaleamic acid (R09125, EC 1.13.11.9). Catalysed by 2,5-dihydroxypyridine 5,6-dioxygenase: TSH58p_19530.
4. N-Formylmaleamic acid => Maleamate. N-Formylmaleamic acid + H2O <=> Maleamate + Formate (R09126, EC 3.5.1.106). Catalysed by N-formylmaleamate deformylase: TSH58p_19525.
5. Maleamate => Maleic acid. Maleic acid + Ammonia <=> Maleamate + H2O (R03540, EC 3.5.1.107). Catalysed by maleamate amidohydrolase: TSH58p_02225, TSH58p_02255, TSH58p_19535.
6. Maleic acid <=> Fumarate (R01087, EC 5.2.1.1). Catalysed by maleate isomerase: TSH58p_03010, TSH58p_19520.

## Further reactions
  Succinate semialdehyde => Succinate. Succinate semialdehyde + NAD+ + H2O <=> Succinate + NADH + H+ (R00713, EC 1.2.1.16). Catalysed by succinate-semialdehyde dehydrogenase / glutarate-semialdehyde dehydrogenase: TSH58p_16950, TSH58p_24630.
  Succinate semialdehyde => Succinate. Succinate semialdehyde + NADP+ + H2O <=> Succinate + NADPH + H+ (R00714, EC 1.2.1.16, 1.2.1.79). Catalysed by succinate-semialdehyde dehydrogenase / glutarate-semialdehyde dehydrogenase: TSH58p_16950, TSH58p_24630.
  (2R,3S)-2,3-Dimethylmalate <=> Propanoate + Pyruvate (R01355, EC 4.1.3.32). Catalysed by 2,3-dimethylmalate lyase: TSH58p_31825.
  Nicotinate D-ribonucleotide <=> Nicotinate. Nicotinate D-ribonucleotide + Diphosphate + ADP + Orthophosphate <=> Nicotinate + 5-Phospho-alpha-D-ribose 1-diphosphate + ATP + H2O + H+ (R01724, EC 6.3.4.21). Catalysed by nicotinate phosphoribosyltransferase: TSH58p_16985, TSH58p_31280.
  Nicotinate D-ribonucleotide => Nicotinate D-ribonucleoside. Nicotinate D-ribonucleotide + H2O <=> Nicotinate D-ribonucleoside + Orthophosphate (R03346, EC 3.1.3.5). Catalysed by 5'/3'-nucleotidase: TSH58p_22445; 5'-nucleotidase / UDP-sugar diphosphatase: TSH58p_04165, TSH58p_26130.
  Nicotinate D-ribonucleoside <=> Nicotinate. Nicotinate D-ribonucleoside + Orthophosphate <=> Nicotinate + alpha-D-Ribose 1-phosphate + H+ (R02295, EC 2.4.2.1). Catalysed by purine-nucleoside phosphorylase: TSH58p_06435.
  Deamino-NAD+ => Nicotinate D-ribonucleotide. Deamino-NAD+ + H2O <=> AMP + Nicotinate D-ribonucleotide (R03004, EC 3.6.1.22, 3.6.1.9). Catalysed by NAD+ diphosphatase: TSH58p_13500; nucleoside triphosphate diphosphatase: TSH58p_21570.
  NAD+ => Nicotinamide D-ribonucleotide. NAD+ + H2O <=> AMP + Nicotinamide D-ribonucleotide (R00103, EC 3.6.1.22, 3.6.1.9). Catalysed by NAD+ diphosphatase: TSH58p_13500; nucleoside triphosphate diphosphatase: TSH58p_21570.
  Nicotinamide D-ribonucleotide <=> NAD+. ATP + Nicotinamide D-ribonucleotide <=> Diphosphate + NAD+ (R00137, EC 2.7.7.18). Catalysed by nicotinate-nucleotide adenylyltransferase: TSH58p_13715.
  NAD+ => NADP+. ATP + NAD+ <=> ADP + NADP+ (R00104, EC 2.7.1.23). Catalysed by NAD+ kinase: TSH58p_14095.
  NAD+ => Nicotinamide. NAD+ + Histone N6-acetyl-L-lysine + H2O <=> Nicotinamide + Histone-L-lysine + O-Acetyl-ADP-ribose + H+ (R10633, EC 2.3.1.286). Catalysed by NAD-dependent protein deacetylase/lipoamidase: TSH58p_12190.
  NAD+ => Nicotinamide. NAD+ + Protein N6-acetyl-L-lysine + H2O <=> Nicotinamide + Protein lysine + O-Acetyl-ADP-ribose + H+ (R10634, EC 2.3.1.286). Catalysed by NAD-dependent protein deacetylase/lipoamidase: TSH58p_12190.
  NAD+ <=> NADP+. NADPH + NAD+ + H+ <=> NADP+ + NADH + H+ (R13176, EC 7.1.1.1). Catalysed by proton-translocating NAD(P)+ transhydrogenase subunit alpha: TSH58p_05185, TSH58p_05190, TSH58p_06655, TSH58p_06660; proton-translocating NAD(P)+ transhydrogenase subunit beta: TSH58p_05180, TSH58p_06650.
  Nicotinamide D-ribonucleotide => Nicotinate D-ribonucleotide. Nicotinamide D-ribonucleotide + H2O <=> Nicotinate D-ribonucleotide + Ammonia (R02322, EC 3.5.1.42). Catalysed by nicotinamide-nucleotide amidase: TSH58p_29905.
  Nicotinamide D-ribonucleotide => Nicotinamide-beta-riboside. Nicotinamide D-ribonucleotide + H2O <=> Nicotinamide-beta-riboside + Orthophosphate (R02323, EC 3.1.3.5). Catalysed by 5'/3'-nucleotidase: TSH58p_22445; 5'-nucleotidase / UDP-sugar diphosphatase: TSH58p_04165, TSH58p_26130.
  Nicotinamide-beta-riboside <=> Nicotinamide. Nicotinamide-beta-riboside + Orthophosphate <=> Nicotinamide + alpha-D-Ribose 1-phosphate (R02294, EC 2.4.2.1). Catalysed by purine-nucleoside phosphorylase: TSH58p_06435.

This pathway is Nicotinate and nicotinamide metabolism - Azospirillum sp. TSH58.
KEGG pathway azt00760
Class: Metabolism > Metabolism of cofactors and vitamins

## Modules complete in this genome
  NAD biosynthesis, aspartate => quinolinate => NAD (M00115)
